One subsystem of cl2-3a_transposed_filled_constrained (YahyaFarooqi/AntiGEM), a genome-scale metabolic model of Bacillus subtilis subsp. subtilis str. 168: 12 reactions and 13 genes.
The model file names no subsystems; reactions are grouped by the subsystem or pathway that their identifiers have in BiGG, VMH, KEGG or MetaCyc, so a group may be only a fragment of its pathway.

- D-Erythrose 4-phosphate + H2O + Phosphoenolpyruvate => 2-Dehydro-3-deoxy-D-arabino-heptonate 7-phosphate + Phosphate in the cytosol. 3-deoxy-D-arabino-heptulosonate 7-phosphate synthetase (EC 2.5.1.54), encoded by aroX.
- 2-Dehydro-3-deoxy-D-arabino-heptonate 7-phosphate => 3-Dehydroquinate + Phosphate in the cytosol. 3-dehydroquinate synthase (EC 4.2.3.4), encoded by aroB.
- 3-Dehydroquinate => 3-Dehydroshikimate + H2O in the cytosol. 3-dehydroquinate dehydratase, irreversible (EC 4.2.1.10), encoded by aroC.
- 3-Dehydroshikimate + H+ + NADPH => NADP+ + Shikimate in the cytosol. Shikimate dehydrogenase (EC 1.1.1.25, 1.1.1.282), encoded by aroE.
- ATP + Shikimate => ADP + H+ + Shikimate 5-phosphate in the cytosol. Shikimate kinase (EC 2.7.1.71), encoded by aroK.
- Phosphoenolpyruvate + Shikimate 5-phosphate => 5-O-(1-Carboxyvinyl)-3-phosphoshikimate + Phosphate in the cytosol. 3-phosphoshikimate 1-carboxyvinyltransferase (EC 2.5.1.19), encoded by aroA.
- 5-O-(1-Carboxyvinyl)-3-phosphoshikimate => Chorismate + Phosphate in the cytosol. Chorismate synthase (EC 4.2.3.5), encoded by aroF.
- Chorismate => Prephenate in the cytosol. Chorismate mutase (EC 5.4.99.5), encoded by aroH or thrR or aroX.
- NAD+ + Prephenate => 3-(4-Hydroxyphenyl)pyruvate + CO2 + NADH in the cytosol. Prephenate dehydrogenase (EC 1.3.1.12), encoded by tyrA.
- 3-(4-Hydroxyphenyl)pyruvate + L-Glutamate => 2-Oxoglutarate + L-Tyrosine in the cytosol. Tyrosine transaminase (EC 2.6.1.57, 2.6.1.5, 2.6.1.9, 2.6.1.1), encoded by hisC or hisH.
- H+ + Prephenate => CO2 + H2O + Phenylpyruvate in the cytosol. Prephenate dehydratase (EC 4.2.1.91, 4.2.1.51), encoded by pheA.
- L-Glutamate + Phenylpyruvate => 2-Oxoglutarate + L-Phenylalanine in the cytosol. Phenylalanine transaminase (EC 2.6.1.57, 2.6.1.5, 2.6.1.9, 2.6.1.1), encoded by hisC or hisH.

Genes: aroX, aroH, thrR, aroF, aroC, aroB, hisC, hisH, tyrA, pheA, aroE, aroK, aroA

Subsystem: Tyrosine, Tryptophan, and Phenylalanine Metabolism